EMBL GEMs Cohnella laeviribosi DSM 21336: Nitrogen metabolism
Organism: Cohnella laeviribosi DSM 21336
5 reactions and 4 genes.
The model file names no subsystems; reactions are grouped by the subsystem or pathway that their identifiers have in BiGG, VMH, KEGG or MetaCyc, so a group may be only a fragment of its pathway.

1. Allantoinase, EC 3.5.2.5
   Allantoin + H2O -> Allantoate + H+  (cytosol)
   Genes: WP_019004717.1 or WP_019005791.1

2. Ferredoxin-Nitrite Reductase, EC 1.7.7.1
   8 H+ + Nitrite + 6 Reduced ferredoxin -> 2 H2O + Ammonium + 6 Oxidized ferredoxin  (cytosol)
   Genes: WP_019005272.1

3. Nitrite Reductase (Ubiquinole-8, periplasm)
   3 Ubiquinol-8 [cytosol] + 2 H+ [periplasm] + Nitrite [periplasm] -> 3 Ubiquinone-8 [cytosol] + 2 H2O [periplasm] + Ammonium [periplasm]

4. Nitrite Reductase (Menaquinole-8, periplasm)
   3 Menaquinol 8 [cytosol] + 2 H+ [periplasm] + Nitrite [periplasm] -> 3 Menaquinone 8 [cytosol] + 2 H2O [periplasm] + Ammonium [periplasm]

5. Ureidoglycolate hydrolase, EC 3.5.3.19
   2 H+ + H2O + (-)-Ureidoglycolate -> CO2 + Glyoxylate + 2 Ammonium  (cytosol)
   Genes: WP_019005789.1